Lactobacillus rhamnosus strain Lrh10 (Tjmoutinho/Lactobacillus): Terpenoid backbone biosynthesis
Organism: Lacticaseibacillus rhamnosus
9 reactions and 10 genes.
The model file names no subsystems; reactions are grouped by the subsystem or pathway that their identifiers have in BiGG, VMH, KEGG or MetaCyc, so a group may be only a fragment of its pathway.

1. ATP:(R)-mevalonate 5-phosphotransferase (rxn01607_c), EC 2.7.1.36
   ATP + Mevalonic acid ⇌ ADP + H+ + 5-phosphomevalonate  (cytosol)
   Genes: 47715_._170_._peg_._2154

2. ATP:(R)-5-phosphomevalonate phosphotransferase (rxn02322_c), EC 2.7.4.2
   ATP + H+ + 5-phosphomevalonate ⇌ ADP + 5-diphosphomevalonate  (cytosol)
   Genes: 47715_._170_._peg_._956

3. ATP:(R)-5-diphosphomevalonate carboxy-lyase (adding ATP; isopentenyl-diphosphate-forming) (rxn00829_c), EC 4.1.1.33
   ATP + 5-diphosphomevalonate → ADP + Phosphate + CO2 + Isopentenyldiphosphate  (cytosol)
   Genes: 47715_._170_._peg_._2155

4. trans,trans-Farnesyl-diphosphate:isopentenyl-diphosphate farnesyltranstransferase (rxn01486_c), EC 2.5.1.29
   Isopentenyldiphosphate + Farnesyldiphosphate → PPi + H+ + Geranylgeranyl diphosphate  (cytosol)
   Genes: (47715_._170_._peg_._1298 or 47715_._170_._peg_._1604) or 47715_._170_._peg_._1605

5. Isopentenyl-diphosphate delta3-delta2-isomerase (rxn00830_c), EC 5.3.3.2
   Isopentenyldiphosphate ⇌ DMAPP  (cytosol)
   Genes: 47715_._170_._peg_._2156

6. Dimethylallyl-diphosphate:isopentenyl-diphosphate (rxn01213_c), EC 2.5.1.1
   Isopentenyldiphosphate + DMAPP → PPi + H+ + Geranyldiphosphate  (cytosol)
   Genes: 47715_._170_._peg_._2220

7. Geranyl-diphosphate:isopentenyl-diphosphate geranyltrans-transferase (rxn01466_c), EC 2.5.1.10
   Isopentenyldiphosphate + Geranyldiphosphate → PPi + H+ + Farnesyldiphosphate  (cytosol)
   Genes: 47715_._170_._peg_._2220 or 47715_._170_._peg_._2220

8. Undecaprenyl diphosphate synthase (rxn09345_c), EC 2.5.1.31
   8 Isopentenyldiphosphate + Farnesyldiphosphate ⇌ 8 PPi + 8 H+ + Bactoprenyl diphosphate  (cytosol)
   Genes: 47715_._170_._peg_._1235

9. (R)-Mevalonate:NAD+ oxidoreductase (CoA-acetylating) (rxn01500_c), EC 1.1.1.88
   2 NAD + CoA + Mevalonic acid ⇌ 2 NADH + 2 H+ + HMG-CoA  (cytosol)
   Genes: 47715_._170_._peg_._918

Genes: 47715_._170_._peg_._1298, 47715_._170_._peg_._1604, 47715_._170_._peg_._1605, 47715_._170_._peg_._2156, 47715_._170_._peg_._2155, 47715_._170_._peg_._2154, 47715_._170_._peg_._918, 47715_._170_._peg_._2220, 47715_._170_._peg_._956, 47715_._170_._peg_._1235